One subsystem of EMBL GEMs Succinatimonas hippei YIT 12066, a genome-scale metabolic model of Succinatimonas hippei YIT 12066: 29 reactions and 15 genes.
The model file names no subsystems; reactions are grouped by the subsystem or pathway that their identifiers have in BiGG, VMH, KEGG or MetaCyc, so a group may be only a fragment of its pathway.

- Acetaldehyde [extracellular space] <-> Acetaldehyde [cytosol]. Acetaldehyde reversible transport, spontaneous (no gene).
- Adenine [extracellular space] + H+ [extracellular space] -> Adenine [cytosol] + H+ [cytosol]. Adenine transport in via proton symport, encoded by HMPREF9444_RS01665 [WP_009142586_1].
- L-Alanine [extracellular space] + H+ [extracellular space] <-> L-Alanine [cytosol] + H+ [cytosol]. L alanine reversible transport via proton symport, encoded by HMPREF9444_RS06920 [WP_009143692_1].
- L-Alanine [extracellular space] + Sodium [extracellular space] -> L-Alanine [cytosol] + Sodium [cytosol]. Alanine-Sodium symporter, encoded by HMPREF9444_RS06920 [WP_009143692_1].
- Choline [extracellular space] + H+ [extracellular space] <-> Choline [cytosol] + H+ [cytosol]. Choline transport via proton symport, no gene assigned.
- CO2 [extracellular space] <-> CO2 [cytosol]. CO2 transporter via diffusion, spontaneous (no gene).
- Deoxyadenosine [extracellular space] + H+ [extracellular space] -> Deoxyadenosine [cytosol] + H+ [cytosol]. Deoxyadenosine transport in via proton symport, encoded by HMPREF9444_RS00690 [WP_009142377_1].
- Ethanolamine [extracellular space] <-> Ethanolamine [cytosol]. Ethanolamine transport via diffusion  extracellular, no gene assigned.
- Glycine [extracellular space] + H+ [extracellular space] <-> Glycine [cytosol] + H+ [cytosol]. Glycine reversible transport via proton symport, encoded by HMPREF9444_RS06920 [WP_009143692_1].
- Guanosine [extracellular space] + H+ [extracellular space] -> Guanosine [cytosol] + H+ [cytosol]. Guanosine transport in via proton symport, encoded by HMPREF9444_RS00690 [WP_009142377_1].
- Reduced glutathione [extracellular space] -> Reduced glutathione [cytosol]. Glutathione transport, no gene assigned.
- Guanine [extracellular space] + H+ [extracellular space] -> Guanine [cytosol] + H+ [cytosol]. Guanine reversible transport via proton symport, encoded by HMPREF9444_RS01665 [WP_009142586_1] or HMPREF9444_RS03505 [WP_009142975_1].
- H2O [extracellular space] <-> H2O [cytosol]. H2O transport via diffusion, spontaneous (no gene).
- Hydrogen sulfide [extracellular space] <-> Hydrogen sulfide [cytosol]. H2St, spontaneous (no gene).
- H+ [extracellular space] + Hypoxanthine [extracellular space] -> H+ [cytosol] + Hypoxanthine [cytosol]. Hypoxanthine reversible transport via proton symport, encoded by HMPREF9444_RS03505 [WP_009142975_1].
- H+ [extracellular space] + Potassium [extracellular space] -> H+ [cytosol] + Potassium [cytosol]. Potassium reversible transport  via proton symport, encoded by HMPREF9444_RS00440 [WP_009142322_1].
- H+ [extracellular space] + Melibiose [extracellular space] -> H+ [cytosol] + Melibiose [cytosol]. Melibiose transport in via symport, encoded by HMPREF9444_RS00530 [WP_009142343_1].
- Sodium [cytosol] + H+ [extracellular space] -> H+ [cytosol] + Sodium [extracellular space]. Sodium proton antiporter  HNA is 11, encoded by HMPREF9444_RS07365 [WP_009143781_1].
- 2 Sodium [cytosol] + 3 H+ [extracellular space] -> 3 H+ [cytosol] + 2 Sodium [extracellular space]. Sodium proton antiporter (H:NA is 1.5), encoded by nhaB [WP_009142968_1].
- Ammonium [extracellular space] <-> Ammonium [cytosol]. Ammonia reversible transport, encoded by HMPREF9444_RS05320 [WP_009143361_1] (can also be spontaneous).
- O2 [extracellular space] <-> O2 [cytosol]. O2 transport  diffusion, spontaneous (no gene).
- Sodium [extracellular space] + (R)-Pantothenate [extracellular space] <-> Sodium [cytosol] + (R)-Pantothenate [cytosol]. Pantothenate sodium symporter, encoded by panF [WP_009144102_1].
- H+ [extracellular space] + L-Proline [extracellular space] <-> H+ [cytosol] + L-Proline [cytosol]. L proline reversible transport via proton symport, encoded by WP_040909398.1.
- Sodium [extracellular space] + L-Proline [extracellular space] -> Sodium [cytosol] + L-Proline [cytosol]. Na+/Proline-L symporter, encoded by putP [WP_009144124_1].
- Sodium [extracellular space] + L-Serine [extracellular space] -> Sodium [cytosol] + L-Serine [cytosol]. L-serine via sodium symport, encoded by sstT [WP_009144274_1].
- 2 Sodium [extracellular space] + Sulfate [extracellular space] -> 2 Sodium [cytosol] + Sulfate [cytosol]. SO4t4 2, encoded by HMPREF9444_RS07985 [WP_040909425_1].
- Spermidine [cytosol] + H+ [extracellular space] -> H+ [cytosol] + Spermidine [extracellular space]. Spermidine transport out via proton antiport, encoded by HMPREF9444_RS01610 [WP_009142575_1].
- Sodium [extracellular space] + L-Threonine [extracellular space] -> Sodium [cytosol] + L-Threonine [cytosol]. L-threonine  via sodium symport, encoded by sstT [WP_009144274_1].
- H+ [extracellular space] + Xanthosine [extracellular space] <-> H+ [cytosol] + Xanthosine [cytosol]. Xanthosine transport in via proton symport, encoded by HMPREF9444_RS00690 [WP_009142377_1].

Subsystem: Transport, extracellular